One subsystem of Generated by homology with MetaCyc database (JunGeng/Microbiota-D3), a genome-scale metabolic model of Parasutterella excrementihominis YIT 11859: 3 reactions and 3 genes.

reaction | equation | compartment | EC | gene rule | PMID
UDP-2-acetamido-3-amino-2,3-dideoxy-glucuronate N-acetyltransferase | acetyl-CoA + UDP-2-acetamido-3-amino-2,3-dideoxy-alpha-D-glucuronate -> CoA + UDP-2,3-diacetamido-2,3-dideoxy-alpha-D-glucuronate + H+ | system | 2.3.1.201 | HMPREF9439_RS06930 [WP_008864307.1] | -
UDP-N-acetyl-alpha-D-glucosamine 6-dehydrogenase;UDP-N-acetylglucosamine 6-dehydrogenase | 2 NAD+ + UDP-N-acetyl-alpha-D-glucosamine + H2O -> 2 NADH + 3 H+ + UDP-N-acetyl-alpha-D-glucosaminouronate | system | 1.1.1.136 | HMPREF9439_RS06925 [WP_008864306.1] | -
UDP-N-acetyl-2-amino-2-deoxyglucuronate dehydrogenase | NAD+ + UDP-N-acetyl-alpha-D-glucosaminouronate -> UDP-2-acetamido-2-deoxy-alpha-D-ribo-hex-3-uluronate + NADH + H+ | system | 1.1.1.335 | HMPREF9439_RS06940 [WP_008864309.1] | 19282284, 19348502, 20690587, 21241053

Subsystem: UDP-2,3-diacetamido-2,3-dideoxy-alpha-D-mannuronate biosynthesis